AC (cumbof/muODE): stearate biosynthesis IV
Organism: an organism or community that the file does not name
100 reactions and 6 genes.

1. Butanoate:CoA ligase (AMP-forming) (rxn00873_c0), EC 6.2.1.2, 6.2.1.3
   ATP + CoA + Butyrate => PPi + H+ + AMP + Butyryl-CoA  (cytosol)
   KEGG R01176; MetaNetX MNXR106852

2. Palmitate:CoA ligase (AMP-forming) (rxn00947_c0), EC 6.2.1.2, 6.2.1.3
   ATP + CoA + Palmitate => PPi + H+ + AMP + Palmitoyl-CoA  (cytosol)
   KEGG R01280; MetaNetX MNXR99153

3. FACOAL140(ISO) (rxn05247_c0), EC 6.2.1.2, 6.2.1.3
   ATP + CoA + fa1 => PPi + AMP + fa1coa  (cytosol)

4. FACOAL150(anteiso) (rxn05248_c0), EC 6.2.1.2, 6.2.1.3
   ATP + CoA + fa4 => PPi + AMP + fa4coa  (cytosol)

5. FACOAL150(ISO) (rxn05249_c0), EC 6.2.1.2, 6.2.1.3
   ATP + CoA + fa3 => PPi + AMP + fa3coa  (cytosol)

6. FACOAL160(ISO) (rxn05250_c0), EC 6.2.1.2, 6.2.1.3
   ATP + CoA + fa6 => PPi + AMP + fa6coa  (cytosol)

7. FACOAL170(anteiso) (rxn05251_c0), EC 6.2.1.2, 6.2.1.3
   ATP + CoA + fa12 => PPi + AMP + fa12coa  (cytosol)

8. FACOAL170(ISO) (rxn05252_c0), EC 6.2.1.2, 6.2.1.3
   ATP + CoA + fa11 => PPi + AMP + fa11coa  (cytosol)

9. (3R)-3-Hydroxybutanoyl-[acyl-carrier-protein] hydro-lyase (rxn05329_c0), EC 4.2.1.59
   (R)-3-Hydroxybutanoyl-[acyl-carrier protein] => H2O + But-2-enoyl-[acyl-carrier protein]  (cytosol)
   KEGG R04428; MetaNetX MNXR94886

10. 3-hydroxyacyl-[acyl-carrier-protein] dehydratase (n-C4:0) (rxn07981_c0), EC 4.2.1.59
   (R)-3-Hydroxyacyl-[acyl-carrier protein] <=> H2O + But-2-enoyl-[acyl-carrier protein]  (cytosol)

11. (3R)-3-Hydroxybutanoyl-[acyl-carrier-protein] hydro-lyase (rxn05330_c0), EC 2.3.1.85, 2.3.1.86
   D-3-Hydroxyhexanoyl-[acp] <=> H2O + (2E)-Hexenoyl-[acp]  (cytosol)
   Genes: CP102254_1_2239 or CP102254_1_3286
   KEGG R04954; MetaNetX MNXR94887

12. (3R)-3-Hydroxypalmitoyl-[acyl-carrier-protein] hydro-lyase (rxn05332_c0), EC 2.3.1.85, 2.3.1.86
   R-3-hydroxypalmitoyl-acyl-carrierprotein- <=> H2O + (2E)-Hexadecenoyl-[acp]  (cytosol)
   Genes: CP102254_1_2239 or CP102254_1_3286
   KEGG R04544; MetaNetX MNXR94881

13. (3R)-3-Hydroxybutanoyl-[acyl-carrier-protein] hydro-lyase (rxn05334_c0), EC 2.3.1.85, 2.3.1.86
   (R)-3-Hydroxyoctanoyl-[acyl-carrier protein] => H2O + (2E)-Octenoyl-[acp]  (cytosol)
   Genes: CP102254_1_2239 or CP102254_1_3286
   KEGG R04537; MetaNetX MNXR94888

14. (3R)-3-Hydroxypalmitoyl-[acyl-carrier-protein] hydro-lyase (rxn05335_c0), EC 2.3.1.85, 2.3.1.86
   HMA <=> H2O + (2E)-Tetradecenoyl-[acp]  (cytosol)
   Genes: CP102254_1_2239 or CP102254_1_3286
   KEGG R04568; MetaNetX MNXR94879

15. (3R)-3-Hydroxypalmitoyl-[acyl-carrier-protein]:NADP+ oxidoreductase (rxn05336_c0), EC 2.3.1.85, 2.3.1.86
   NADP + R-3-hydroxypalmitoyl-acyl-carrierprotein- <=> H+ + NADPH + 3-oxohexadecanoyl-acp  (cytosol)
   Genes: CP102254_1_2239 or CP102254_1_3286
   KEGG R04543; MetaNetX MNXR94946

16. (3R)-3-Hydroxyhexanoyl-[acyl-carrier-protein]:NADP+ oxidoreductase (rxn05337_c0), EC 2.3.1.85, 2.3.1.86
   NADP + D-3-Hydroxyhexanoyl-[acp] <=> H+ + NADPH + 3-Oxohexanoyl-[acp]  (cytosol)
   Genes: CP102254_1_2239 or CP102254_1_3286
   KEGG R04953; MetaNetX MNXR94952

17. (3R)-3-Hydroxybutanoyl-[acyl-carrier protein]:NADP+ oxidoreductase (rxn05339_c0), EC 2.3.1.85, 2.3.1.86
   NADP + (R)-3-Hydroxybutanoyl-[acyl-carrier protein] <=> H+ + NADPH + Acetoacetyl-ACP  (cytosol)
   Genes: CP102254_1_2239 or CP102254_1_3286
   KEGG R04533; MetaNetX MNXR94951

18. (3R)-3-Hydroxydodecanoyl-[acyl-carrier-protein]:NADP+ oxidoreductase (rxn05340_c0), EC 2.3.1.85, 2.3.1.86
   NADP + D-3-Hydroxydodecanoyl-[acp] <=> H+ + NADPH + 3-oxododecanoyl-acp  (cytosol)
   Genes: CP102254_1_2239 or CP102254_1_3286
   KEGG R04964; MetaNetX MNXR94942

19. (3R)-3-Hydroxyoctanoyl-[acyl-carrier-protein]:NADP+ oxidoreductase (rxn05341_c0), EC 2.3.1.85, 2.3.1.86
   NADP + (R)-3-Hydroxyoctanoyl-[acyl-carrier protein] <=> H+ + NADPH + 3-oxooctanoyl-acp  (cytosol)
   Genes: CP102254_1_2239 or CP102254_1_3286
   KEGG R04536; MetaNetX MNXR94953

20. (3R)-3-Hydroxytetradecanoyl-[acyl-carrier-protein]:NADP+ oxidoreductase (rxn05342_c0), EC 2.3.1.85, 2.3.1.86
   NADP + HMA <=> H+ + NADPH + 3-oxotetradecanoyl-acp  (cytosol)
   Genes: CP102254_1_2239 or CP102254_1_3286
   KEGG R04566; MetaNetX MNXR94944

21. Octanoyl-[acyl-carrier protein]:malonyl-[acyl-carrier-protein] C-acyltransferase (decarboxylating) (rxn05343_c0), EC 2.3.1.179, 2.3.1.41
   H+ + Octanoyl-ACP + Malonyl-acyl-carrierprotein- => CO2 + 3-oxodecanoyl-acp + ACP  (cytosol)
   Genes: CP102254_1_1386 or CP102254_1_2239 or CP102254_1_3120 or CP102254_1_3286
   KEGG R04960; MetaNetX MNXR109251

22. (3R)-3-Hydroxydecanoyl-[acyl-carrier-protein]:NADP+ oxidoreductase (rxn05338_c0), EC 2.3.1.85, 2.3.1.86
   H+ + NADPH + 3-oxodecanoyl-acp => NADP + (R)-3-Hydroxydecanoyl-[acyl-carrier protein]  (cytosol)
   Genes: CP102254_1_2239 or CP102254_1_3286
   KEGG R04534; MetaNetX MNXR94941

23. (3R)-3-Hydroxybutanoyl-[acyl-carrier-protein] hydro-lyase (rxn05333_c0), EC 2.3.1.85, 2.3.1.86
   (R)-3-Hydroxydecanoyl-[acyl-carrier protein] <=> H2O + (2E)-Decenoyl-[acp]  (cytosol)
   Genes: CP102254_1_2239 or CP102254_1_3286
   KEGG R04535; MetaNetX MNXR94876

24. Tetradecanoyl-[acyl-carrier protein]:malonyl-[acyl-carrier-protein] C-acyltransferase (decarboxylating) (rxn05344_c0), EC 2.3.1.179, 2.3.1.41
   H+ + Myristoyl-ACP + Malonyl-acyl-carrierprotein- => CO2 + 3-oxohexadecanoyl-acp + ACP  (cytosol)
   Genes: CP102254_1_1386 or CP102254_1_2239 or CP102254_1_3120 or CP102254_1_3286
   KEGG R04968; MetaNetX MNXR109257

25. dodecanoyl-[acyl-carrier-protein]:malonyl-[acyl-carrier-protein] C-acyltransferase (decarboxylating) (rxn05345_c0), EC 2.3.1.179, 2.3.1.41
   H+ + Dodecanoyl-ACP + Malonyl-acyl-carrierprotein- => CO2 + 3-oxotetradecanoyl-acp + ACP  (cytosol)
   Genes: CP102254_1_1386 or CP102254_1_2239 or CP102254_1_3120 or CP102254_1_3286
   KEGG R04726; MetaNetX MNXR109082

26. butyryl-[acyl-carrier protein]:malonyl-[acyl-carrier-protein] C-acyltransferase (decarboxylating) (rxn05346_c0), EC 2.3.1.179, 2.3.1.41
   H+ + Butyryl-ACP + Malonyl-acyl-carrierprotein- => CO2 + 3-Oxohexanoyl-[acp] + ACP  (cytosol)
   Genes: CP102254_1_1386 or CP102254_1_2239 or CP102254_1_3120 or CP102254_1_3286
   KEGG R04952; MetaNetX MNXR109245

27. Acyl-[acyl-carrier-protein]:malonyl-[acyl-carrier-protein] C-acyltransferase (decarboxylating) (rxn05347_c0), EC 2.3.1.179, 2.3.1.41
   H+ + Malonyl-acyl-carrierprotein- + Acetyl-ACP => CO2 + Acetoacetyl-ACP + ACP  (cytosol)
   Genes: CP102254_1_1386 or CP102254_1_2239 or CP102254_1_3120 or CP102254_1_3286
   KEGG R04355; MetaNetX MNXR100912

28. Decanoyl-[acyl-carrier protein]:malonyl-[acyl-carrier-protein] C-acyltransferase (decarboxylating) (rxn05348_c0), EC 2.3.1.179, 2.3.1.41
   H+ + Decanoyl-ACP + Malonyl-acyl-carrierprotein- => CO2 + 3-oxododecanoyl-acp + ACP  (cytosol)
   Genes: CP102254_1_1386 or CP102254_1_2239 or CP102254_1_3120 or CP102254_1_3286
   KEGG R04963; MetaNetX MNXR109254

29. hexanoyl-[acyl-carrier protein]:malonyl-[acyl-carrier-protein] C-acyltransferase (decarboxylating) (rxn05350_c0), EC 2.3.1.179, 2.3.1.41
   H+ + Hexanoyl-ACP + Malonyl-acyl-carrierprotein- => CO2 + 3-oxooctanoyl-acp + ACP  (cytosol)
   Genes: CP102254_1_1386 or CP102254_1_2239 or CP102254_1_3120 or CP102254_1_3286
   KEGG R04957; MetaNetX MNXR109248

30. 4-methyl-3-oxo-hexanoyl-ACP:NADP+ oxidoreductase (rxn05360_c0), EC 1.1.1.100
   H+ + NADPH + 4-methyl-3-oxo-hexanoyl-ACP <=> NADP + 4-methyl-3-hydroxy-hexanoyl-ACP  (cytosol)

31. 6-methyl-3-oxo-octanoyl-ACP:NADP+ oxidoreductase (rxn05364_c0), EC 1.1.1.100
   H+ + NADPH + 6-methyl-3-oxo-octanoyl-ACP <=> NADP + 6-methyl-3-hydroxy-octanoyl-ACP  (cytosol)

32. 8-methyl-3-oxo-decanoyl-ACP:NADP+ oxidoreductase (rxn05368_c0), EC 1.1.1.100
   H+ + NADPH + 8-methyl-3-oxo-decanoyl-ACP <=> NADP + 8-methyl-3-hydroxy-decanoyl-ACP  (cytosol)

33. 10-methyl-3-oxo-dodecanoyl-ACP:NADP+ oxidoreductase (rxn05372_c0), EC 1.1.1.100
   H+ + NADPH + 10-methyl-3-oxo-dodecanoyl-ACP <=> NADP + 10-methyl-3-hydroxy-dodecanoyl-ACP  (cytosol)

34. 12-methyl-3-oxo-tetra-decanoyl-ACP:NADP+ oxidoreductase (rxn05376_c0), EC 1.1.1.100
   H+ + NADPH + 12-methyl-3-oxo-tetra-decanoyl-ACP <=> NADP + 12-methyl-3-hydroxy-tetra-decanoyl-ACP  (cytosol)

35. 14-methyl-3-oxo-hexa-decanoyl-ACP:NADP+ oxidoreductase (rxn05380_c0), EC 1.1.1.100
   H+ + NADPH + 14-methyl-3-oxo-hexa-decanoyl-ACP <=> NADP + 14-methyl-3-hydroxy-hexa-decanoyl-ACP  (cytosol)

36. 5-methyl-3-oxo-hexanoyl-ACP:NADP+ oxidoreductase (rxn05385_c0), EC 1.1.1.100
   H+ + NADPH + 5-methyl-3-oxo-hexanoyl-ACP <=> NADP + 5-methyl-3-hydroxy-hexanoyl-ACP  (cytosol)

37. 7-methyl-3-oxo-octanoyl-ACP:NADP+ oxidoreductase (rxn05389_c0), EC 1.1.1.100
   H+ + NADPH + 7-methyl-3-oxo-octanoyl-ACP <=> NADP + 7-methyl-3-hydroxy-octanoyl-ACP  (cytosol)

38. 9-methyl-3-oxo-decanoyl-ACP:NADP+ oxidoreductase (rxn05393_c0), EC 1.1.1.100
   H+ + NADPH + 9-methyl-3-oxo-decanoyl-ACP <=> NADP + 9-methyl-3-hydroxy-decanoyl-ACP  (cytosol)

39. 11-methyl-3-oxo-dodecanoyl-ACP:NADP+ oxidoreductase (rxn05397_c0), EC 1.1.1.100
   H+ + NADPH + 11-methyl-3-oxo-dodecanoyl-ACP <=> NADP + 11-methyl-3-hydroxy-dodecanoyl-ACP  (cytosol)

40. 13-methyl-3-oxo-tetra-decanoyl-ACP:NADP+ oxidoreductase (rxn05401_c0), EC 1.1.1.100
   H+ + NADPH + 13-methyl-3-oxo-tetra-decanoyl-ACP <=> NADP + 13-methyl-3-hydroxy-tetra-decanoyl-ACP  (cytosol)

41. 15-methyl-3-oxo-hexa-decanoyl-ACP:NADP+ oxidoreductase (rxn05405_c0), EC 1.1.1.100
   H+ + NADPH + 15-methyl-3-oxo-hexa-decanoyl-ACP <=> NADP + 15-methyl-3-hydroxy-hexa-decanoyl-ACP  (cytosol)

42. 4-methyl-3-oxo-pentanoyl-ACP:NADP+ oxidoreductase (rxn05410_c0), EC 1.1.1.100
   H+ + NADPH + 4-methyl-3-oxo-pentanoyl-ACP <=> NADP + 4-methyl-3-hydroxy-pentanoyl-ACP  (cytosol)

43. 6-methyl-3-oxo-heptanoyl-ACP:NADP+ oxidoreductase (rxn05414_c0), EC 1.1.1.100
   H+ + NADPH + 6-methyl-3-oxo-heptanoyl-ACP <=> NADP + 6-methyl-3-hydroxy-heptanoyl-ACP  (cytosol)

44. 8-methyl-3-oxo-nonanoyl-ACP:NADP+ oxidoreductase (rxn05418_c0), EC 1.1.1.100
   H+ + NADPH + 8-methyl-3-oxo-nonanoyl-ACP <=> NADP + 8-methyl-3-hydroxy-nonanoyl-ACP  (cytosol)

45. 10-methyl-3-oxo-undecanoyl-ACP:NADP+ oxidoreductase (rxn05422_c0), EC 1.1.1.100
   H+ + NADPH + 10-methyl-3-oxo-undecanoyl-ACP <=> NADP + 10-methyl-3-hydroxy-undecanoyl-ACP  (cytosol)

46. 12-methyl-3-oxo-tridecanoyl-ACP:NADP+ oxidoreductase (rxn05426_c0), EC 1.1.1.100
   H+ + NADPH + 12-methyl-3-oxo-tridecanoyl-ACP <=> NADP + 12-methyl-3-hydroxy-tridecanoyl-ACP  (cytosol)

47. 14-methyl-3-oxo-pentadecanoyl-ACP:NADP+ oxidoreductase (rxn05430_c0), EC 1.1.1.100
   H+ + NADPH + 14-methyl-3-oxo-pentadecanoyl-ACP <=> NADP + 14-methyl-3-hydroxy-pentadecanoyl-ACP  (cytosol)

48. 3-Hydroxyoctodecanoyl-ACP:NADP+ oxidoreductase (rxn05461_c0), EC 1.1.1.100
   H+ + NADPH + 3-Oxooctodecanoyl-ACP <=> NADP + 3-Hydroxyoctodecanoyl-ACP  (cytosol)

49. Dodecanoyl-[acyl-carrier-protein] hydrolase (rxn06556_c0), EC 3.1.2.21
   H2O + Dodecanoyl-ACP => H+ + ACP + ddca  (cytosol)
   Genes: CP102254_1_1670 or CP102254_1_1755
   KEGG R04014; MetaNetX MNXR108591

50. acyl-coenzyme A ligase (rxn09452_c0), EC 6.2.1.2, 6.2.1.3
   ATP + CoA + ddca => PPi + H+ + AMP + Lauroyl-CoA  (cytosol)
   MetaNetX MNXR120051

51. (3R)-3-Hydroxypalmitoyl-[acyl-carrier protein] hydro-lyase (rxn06698_c0), EC 4.2.1.59
   R-3-hydroxypalmitoyl-acyl-carrierprotein- <=> H2O + 2-Hexadecenoyl-[acyl-carrier protein]  (cytosol)

52. 3-oxoacyl-[acyl-carrier-protein] synthase (n-C12:1) (rxn07997_c0), EC 2.3.1.179, 2.3.1.41
   H+ + Malonyl-acyl-carrierprotein- + cis-dec-3-enoyl-[acyl-carrier protein] => CO2 + ACP + 3-oxo-cis-dodec-5-enoyl-[acyl-carrier protein]  (cytosol)
   Genes: CP102254_1_3120

53. 3-oxoacyl-[acyl-carrier-protein] reductase (n-C12:1) (rxn07987_c0), EC 1.1.1.100
   H+ + NADPH + 3-oxo-cis-dodec-5-enoyl-[acyl-carrier protein] <=> NADP + (R)-3-hydroxy-cis-dodec-5-enoyl-[acyl-carrier protein]  (cytosol)

54. 3-hydroxyacyl-[acyl-carrier-protein] dehydratase (n-C12:1) (rxn07976_c0), EC 4.2.1.59
   (R)-3-hydroxy-cis-dodec-5-enoyl-[acyl-carrier protein] => H2O + trans-3-cis-5-dodecenoyl-[acyl-carrier protein]  (cytosol)

55. 3-oxoacyl-[acyl-carrier-protein] synthase (n-C14:1) (rxn07998_c0), EC 2.3.1.179, 2.3.1.41
   H+ + Malonyl-acyl-carrierprotein- + cis-dodec-5-enoyl-[acyl-carrier protein] => CO2 + ACP + 3-oxo-cis-myristol-7-eoyl-[acyl-carrier protein]  (cytosol)
   Genes: CP102254_1_3120

56. 3-oxoacyl-[acyl-carrier-protein] reductase (n-C14:1) (rxn07989_c0), EC 1.1.1.100
   H+ + NADPH + 3-oxo-cis-myristol-7-eoyl-[acyl-carrier protein] <=> NADP + (R)-3-hydroxy-cis-myristol-7-eoyl-[acyl-carrier protein]  (cytosol)

57. 3-hydroxyacyl-[acyl-carrier-protein] dehydratase (n-C14:1) (rxn07977_c0), EC 4.2.1.59
   (R)-3-hydroxy-cis-myristol-7-eoyl-[acyl-carrier protein] => H2O + trans-3-cis-7-myristoleoyl-[acyl-carrier protein]  (cytosol)

58. 3-oxoacyl-[acyl-carrier-protein] synthase (n-C16:1) (rxn08000_c0), EC 2.3.1.179, 2.3.1.41
   H+ + Malonyl-acyl-carrierprotein- + Tetradecenoyl-ACP => CO2 + ACP + 3-oxo-cis-palm-9-eoyl-[acyl-carrier protein]  (cytosol)
   Genes: CP102254_1_3120

59. 3-oxoacyl-[acyl-carrier-protein] reductase (n-C16:1) (rxn07991_c0), EC 1.1.1.100
   H+ + NADPH + 3-oxo-cis-palm-9-eoyl-[acyl-carrier protein] <=> NADP + (R)-3-hydroxy-cis-palm-9-eoyl-[acyl-carrier protein]  (cytosol)

60. 3-hydroxyacyl-[acyl-carrier-protein] dehydratase (n-C16:1) (rxn07978_c0), EC 4.2.1.59
   (R)-3-hydroxy-cis-palm-9-eoyl-[acyl-carrier protein] => H2O + trans-3-cis-9-palmitoleoyl-[acyl-carrier protein]  (cytosol)

61. 3-oxoacyl-[acyl-carrier-protein] synthase (n-C18:0) (rxn08001_c0), EC 2.3.1.179, 2.3.1.41
   H+ + Malonyl-acyl-carrierprotein- + Palmitoyl-ACP => CO2 + ACP + 3-Oxooctadecanoyl-[acyl-carrier protein]  (cytosol)
   Genes: CP102254_1_3120

62. 3-oxoacyl-[acyl-carrier-protein] reductase (n-C18:0) (rxn07992_c0), EC 1.1.1.100
   H+ + NADPH + 3-Oxooctadecanoyl-[acyl-carrier protein] <=> NADP + R-3-Hydroxyoctadecanoyl-acyl-carrierprotein-  (cytosol)

63. 3-hydroxyacyl-[acyl-carrier-protein] dehydratase (n-C18:0) (rxn07979_c0), EC 4.2.1.59
   R-3-Hydroxyoctadecanoyl-acyl-carrierprotein- => H2O + trans-octadec-2-enoyl-[acyl-carrier protein]  (cytosol)
   KEGG R07764; MetaNetX MNXR94883

64. 3-oxoacyl-[acyl-carrier-protein] synthase (n-C18:1) (rxn08002_c0), EC 2.3.1.179, 2.3.1.41
   H+ + Malonyl-acyl-carrierprotein- + Hexadecenoyl-ACP => CO2 + ACP + 3-oxo-cis-vacc-11-enoyl-[acyl-carrier protein]  (cytosol)
   Genes: CP102254_1_3120

65. 3-oxoacyl-[acyl-carrier-protein] reductase (n-C18:1) (rxn07993_c0), EC 1.1.1.100
   H+ + NADPH + 3-oxo-cis-vacc-11-enoyl-[acyl-carrier protein] <=> NADP + (R)-3-hydroxy-cis-vacc-11-enoyl-[acyl-carrier protein]  (cytosol)

66. 3-hydroxyacyl-[acyl-carrier-protein] dehydratase (n-C18:1) (rxn07980_c0), EC 4.2.1.59
   (R)-3-hydroxy-cis-vacc-11-enoyl-[acyl-carrier protein] => H2O + trans-3-cis-11-vacceoyl-[acyl-carrier protein]  (cytosol)

67. fatty-acyl-ACP hydrolase (rxn08433_c0), EC 3.1.2.14
   H2O + Decanoyl-ACP => H+ + ACP + Decanoate  (cytosol)
   KEGG R08158; MetaNetX MNXR111735

68. fatty-acid--CoA ligase (decanoate), peroxisomal (rxn09453_c0), EC 6.2.1.2, 6.2.1.3
   ATP + CoA + Decanoate => PPi + H+ + AMP + Decanoyl-CoA  (cytosol)
   MetaNetX MNXR118203

69. fatty-acyl-ACP hydrolase (rxn08434_c0), EC 3.1.2.14
   H2O + Myristoyl-ACP => H+ + ACP + Myristic acid  (cytosol)
   KEGG R08159; MetaNetX MNXR111736

70. acyl-coenzyme A ligase (rxn05736_c0), EC 6.2.1.2, 6.2.1.3
   ATP + CoA + Myristic acid => PPi + H+ + AMP + Myristoyl-CoA  (cytosol)

71. fatty-acyl-ACP hydrolase (rxn08438_c0), EC 3.1.2.14
   H2O + Octanoyl-ACP => H+ + ACP + octanoate  (cytosol)
   KEGG R08157; MetaNetX MNXR111734

72. octanoyl-CoA ligase (rxn09444_c0), EC 6.2.1.2, 6.2.1.3
   ATP + CoA + octanoate => PPi + H+ + AMP + Octanoyl-CoA  (cytosol)
   MetaNetX MNXR99205

73. fatty-acid-CoA ligase (decanoate transport via vectoral Co-A coupling) (rxn08448_c0), EC 6.2.1.2, 6.2.1.3
   ATP [cytosol] + CoA [cytosol] + H+ [extracellular space] + Decanoate [extracellular space] => PPi [cytosol] + 2 H+ [cytosol] + AMP [cytosol] + Decanoyl-CoA [cytosol]

74. fatty-acid-CoA ligase (dodecanoate transport via vectoral Co-A coupling) (rxn08449_c0), EC 6.2.1.2, 6.2.1.3
   ATP [cytosol] + CoA [cytosol] + H+ [extracellular space] + ddca [extracellular space] => PPi [cytosol] + 2 H+ [cytosol] + AMP [cytosol] + Lauroyl-CoA [cytosol]

75. fatty-acid-CoA ligase (tetradecanoate transport via vectoral Co-A coupling) (rxn08450_c0), EC 6.2.1.2, 6.2.1.3
   ATP [cytosol] + CoA [cytosol] + H+ [extracellular space] + Myristic acid [extracellular space] => PPi [cytosol] + 2 H+ [cytosol] + AMP [cytosol] + Myristoyl-CoA [cytosol]

76. fatty-acid-CoA ligase (tetradecenoate transport via vectoral Co-A coupling) (rxn08451_c0), EC 6.2.1.2, 6.2.1.3
   ATP [cytosol] + CoA [cytosol] + H+ [extracellular space] + tetradecenoate [extracellular space] => PPi [cytosol] + H+ [cytosol] + AMP [cytosol] + Tetradecenoyl-CoA [cytosol]

77. fatty-acid-CoA ligase (hexadecanoate transport via vectoral Co-A coupling) (rxn08452_c0), EC 6.2.1.2, 6.2.1.3
   ATP [cytosol] + CoA [cytosol] + H+ [extracellular space] + Palmitate [extracellular space] => PPi [cytosol] + 2 H+ [cytosol] + AMP [cytosol] + Palmitoyl-CoA [cytosol]

78. fatty-acid-CoA ligase (hexadecenoate transport via vectoral Co-A coupling) (rxn08453_c0), EC 6.2.1.2, 6.2.1.3
   ATP [cytosol] + CoA [cytosol] + H+ [extracellular space] + hexadecenoate [extracellular space] => PPi [cytosol] + H+ [cytosol] + AMP [cytosol] + Hexadecenoyl-CoA [cytosol]

79. fatty-acid-CoA ligase (octadecanoate transport via vectoral Co-A coupling) (rxn08454_c0), EC 6.2.1.2, 6.2.1.3
   ATP [cytosol] + CoA [cytosol] + H+ [extracellular space] + ocdca [extracellular space] => PPi [cytosol] + 2 H+ [cytosol] + AMP [cytosol] + strcoa [cytosol]

80. fatty-acid-CoA ligase (octadecenoate transport via vectoral Co-A coupling) (rxn08455_c0), EC 6.2.1.2, 6.2.1.3
   ATP [cytosol] + CoA [cytosol] + H+ [extracellular space] + octadecenoate [extracellular space] => PPi [cytosol] + H+ [cytosol] + AMP [cytosol] + Octadecenoyl-CoA [cytosol]

81. fatty-acid-CoA ligase (hexanoate transport via vectoral Co-A coupling) (rxn08456_c0), EC 6.2.1.2, 6.2.1.3
   ATP [cytosol] + CoA [cytosol] + H+ [extracellular space] + Hexanoate [extracellular space] => PPi [cytosol] + 2 H+ [cytosol] + AMP [cytosol] + Hexanoyl-CoA [cytosol]

82. fatty-acid-CoA ligase (octanoate transport via vectoral Co-A coupling) (rxn08457_c0), EC 6.2.1.2, 6.2.1.3
   ATP [cytosol] + CoA [cytosol] + H+ [extracellular space] + octanoate [extracellular space] => PPi [cytosol] + 2 H+ [cytosol] + AMP [cytosol] + Octanoyl-CoA [cytosol]

83. fatty-acid--CoA ligase (octadecynoate) (rxn09447_c0), EC 6.2.1.2, 6.2.1.3
   ATP + CoA + octadecynoate => PPi + AMP + Octadecynoyl-CoA  (cytosol)

84. fatty-acyl-ACP hydrolase (rxn09456_c0), EC 3.1.2.14
   H2O + Octadecanoyl-ACP => H+ + ACP + ocdca  (cytosol)

85. acyl-coenzyme A ligase (rxn09449_c0), EC 6.2.1.2, 6.2.1.3
   ATP + CoA + ocdca => PPi + H+ + AMP + strcoa  (cytosol)
   MetaNetX MNXR99164

86. fatty-acid--CoA ligase (Iso-C16:1) (rxn10019_c0), EC 6.2.1.2, 6.2.1.3
   ATP + CoA + Fatty acid (Iso-C16:1) <=> PPi + H+ + AMP + Iso-C16:1 CoA  (cytosol)

87. fatty-acid--CoA ligase (anteiso-C17:1) (rxn10020_c0), EC 6.2.1.2, 6.2.1.3
   ATP + CoA + Fatty acid (Anteiso-C17:1) <=> PPi + H+ + AMP + Anteiso-C17:1 CoA  (cytosol)

88. fatty-acid--CoA ligase (Iso-C17:1) (rxn10021_c0), EC 6.2.1.2, 6.2.1.3
   ATP + CoA + Fatty acid (Iso-C17:1) <=> PPi + H+ + AMP + Iso-C17:1 CoA  (cytosol)

89. fatty-acid--CoA ligase (Iso-C14:0) (rxn10404_c0), EC 6.2.1.2, 6.2.1.3
   ATP + CoA + fa1 => PPi + AMP + Iso-C14:0 CoA  (cytosol)

90. fatty-acid--CoA ligase (anteiso-C15:0) (rxn10405_c0), EC 6.2.1.2, 6.2.1.3
   ATP + CoA + fa4 => PPi + AMP + Anteiso-C15:0 CoA  (cytosol)

91. fatty-acid--CoA ligase (Iso-C15:0) (rxn10406_c0), EC 6.2.1.2, 6.2.1.3
   ATP + CoA + fa3 => PPi + AMP + Iso-C15:0 CoA  (cytosol)

92. fatty-acid--CoA ligase (Iso-C16:0) (rxn10407_c0), EC 6.2.1.2, 6.2.1.3
   ATP + CoA + fa6 => PPi + AMP + Iso-C16:0 CoA  (cytosol)

93. fatty-acid--CoA ligase (Iso-C17:0) (rxn10409_c0), EC 6.2.1.2, 6.2.1.3
   ATP + CoA + fa11 => PPi + AMP + Iso-C17:0 CoA  (cytosol)

94. acyl coa transferase (c18:1(c9)) (rxn12282_c0), EC 6.2.1.2, 6.2.1.3
   ATP + CoA + Oleate => PPi + H+ + AMP + cis-octadec-9-enoyl-coa  (cytosol)
   MetaNetX MNXR122919

95. b-ketoacyl synthetase (Iso-C14:0) (rxn13667_c0), EC 2.3.1.179, 2.3.1.41
   12 H+ + 8 NADPH + 4 Malonyl-acyl-carrierprotein- + Iso-C6:0 ACP => 4 H2O + 4 CO2 + 8 NADP + 4 ACP + Iso-C14:0 ACP  (cytosol)
   Genes: CP102254_1_3120

96. b-ketoacyl synthetase (Iso-C15:0) (rxn13668_c0), EC 2.3.1.179, 2.3.1.41
   12 H+ + 8 NADPH + 4 Malonyl-acyl-carrierprotein- + Iso-C7:0 ACP => 4 H2O + 4 CO2 + 8 NADP + 4 ACP + iso-C15:0 ACP  (cytosol)
   Genes: CP102254_1_3120

97. b-ketoacyl synthetase (C15:0) (rxn13669_c0), EC 2.3.1.179, 2.3.1.41
   15 H+ + 10 NADPH + 5 Malonyl-acyl-carrierprotein- + Fatty Acid (n-C5:0 ACP) => 5 H2O + 5 CO2 + 10 NADP + 5 ACP + pentadecanoyl-ACP (n-C15:0ACP)  (cytosol)
   Genes: CP102254_1_3120

98. b-ketoacyl synthetase (Iso-C16:0) (rxn13671_c0), EC 2.3.1.179, 2.3.1.41
   15 H+ + 10 NADPH + 5 Malonyl-acyl-carrierprotein- + Iso-C6:0 ACP => 5 H2O + 5 CO2 + 10 NADP + 5 ACP + Iso-C16:0 ACP  (cytosol)
   Genes: CP102254_1_3120

99. b-ketoacyl synthetase (C17:0) (rxn13673_c0), EC 2.3.1.179, 2.3.1.41
   18 H+ + 12 NADPH + 6 Malonyl-acyl-carrierprotein- + Fatty Acid (n-C5:0 ACP) => 6 H2O + 6 CO2 + 12 NADP + 6 ACP + heptadecanoyl-ACP (n-C17:0ACP)  (cytosol)
   Genes: CP102254_1_3120

100. RXN-9548 (rxn34724_c0), EC 3.1.2.14
   H2O + Stearoyl-[acyl-carrier protein] => H+ + ACP + ocdca  (cytosol)

Genes: CP102254_1_2239, CP102254_1_3286, CP102254_1_1386, CP102254_1_3120, CP102254_1_1670, CP102254_1_1755